*Pentose and Glucuronate Interconversions in Leishmania major strain Friedlin
Subsystem of iAC560modified (desmondlun/MOST), a genome-scale metabolic model of Leishmania major strain Friedlin. It holds 3 reactions and 2 genes.

reaction | equation | compartment | EC | gene rule | PMID
D-ribulokinase | ATP + D Ribulose → ADP + H + D Ribulose 5 phosphate | glycosome | 2.7.1.47 | LmjF36.0060 | -
L-ribulokinase (L-ribulose) | ATP + L Ribulose → ADP + H + L Ribulose 5 phosphate | glycosome | 2.7.1.16 | LmjF36.0060 | -
xylulokinase | ATP + D Xylulose → ADP + H + D Xylulose 5 phosphate | glycosome | 2.7.1.17 | LmjF36.0260 | -